Path2Models BMID000000141532: Atrazine degradation
Organism: Coxiella burnetii (strain Dugway 5J108-111)
2 reactions and 1 gene.
The model assigns no subsystems; reactions are grouped by the KEGG pathway of their KEGG reaction, so a group may be only a fragment of its pathway. Arrows are two-way because the pipeline did not curate directions.

- H2O + deisopropylatrazine <=> H(+) + Cl(-) + 4-amino-6-(ethylamino)-1,3,5-triazin-2-ol in the intracellular. R05572 (EC 3.8.1.-), encoded by MetaCyc_GJTP_1626_MONOMER. KEGG R05572.
- H(+) + H2O + 4-amino-6-(ethylamino)-1,3,5-triazin-2-ol <=> NH4(+) + N-ethylammelide in the intracellular. Deisopropylhydroxyatrazine aminohydrolase (EC 3.5.99.-), no gene assigned. KEGG R05574.